# Phosphonate and phosphinate metabolism - Escherichia coli O18:K1:H7 IHE3034 (ExPEC)
KEGG pathway eih00440
Organism: Escherichia coli O18:K1:H7 IHE3034 (ExPEC) (Prokaryotes > Bacteria > Enterobacteria > Escherichia)
Projected from a reference pathway through KEGG orthologs, so not all of it need apply to this organism.
Class: Metabolism > Metabolism of other amino acids

Natural products containing carbon-phosphorous bonds, so-called C-P compounds, are derivatives of phosphonate and phosphinate with substitution of alkyl group for hydrogen of phosphorus-hydrogen bonds. C-P compounds have been found in many organisms, but only protists and bacteria, mostly Actinobacteria, have biosynthetic capacity. A common reaction in the biosynthetic pathway is C-P bond forming reaction from phosphoenolpyruvate (PEP) to phosphonopyruvate (PnPy) catalyzed by PEP phosphomutase. 2-Aminoethylphosphonate (AEP) is the most abundant C-P compound in the natural world. AEP derivatives include phosphonoprotein, phosphonoglycan, and phosphonolipid. Other known C-P compounds are bioactive substances used in medicine (antibiotics) and agriculture (herbicide) such as fosfomycin, FR-33289, rhizocticin, and bialaphos.

## Reactions
  Methylphosphonate => alpha-D-Ribose 1-methylphosphonate 5-triphosphate. ATP + Methylphosphonate <=> alpha-D-Ribose 1-methylphosphonate 5-triphosphate + Adenine (R10185, EC 2.7.8.37). Catalysed by alpha-D-ribose 1-methylphosphonate 5-triphosphate synthase subunit PhnL: phnL (ECOK1_4609); alpha-D-ribose 1-methylphosphonate 5-triphosphate synthase subunit PhnI: phnI (ECOK1_4612); alpha-D-ribose 1-methylphosphonate 5-triphosphate synthase subunit PhnH: phnH (ECOK1_4613); alpha-D-ribose 1-methylphosphonate 5-triphosphate synthase subunit PhnG: phnG (ECOK1_4614).
  alpha-D-Ribose 1-methylphosphonate 5-triphosphate => alpha-D-Ribose 1-methylphosphonate 5-phosphate. alpha-D-Ribose 1-methylphosphonate 5-triphosphate + H2O <=> alpha-D-Ribose 1-methylphosphonate 5-phosphate + Diphosphate (R10186, EC 3.6.1.63). Catalysed by alpha-D-ribose 1-methylphosphonate 5-triphosphate diphosphatase: phnM (ECOK1_4608).
  alpha-D-Ribose 1-methylphosphonate 5-phosphate => Methane + alpha-D-Ribose 1,2-cyclic phosphate 5-phosphate. alpha-D-Ribose 1-methylphosphonate 5-phosphate + S-Adenosyl-L-methionine + Reduced acceptor <=> alpha-D-Ribose 1,2-cyclic phosphate 5-phosphate + Methane + L-Methionine + 5'-Deoxyadenosine + Acceptor (R10204, EC 4.7.1.1). Catalysed by alpha-D-ribose 1-methylphosphonate 5-phosphate C-P lyase: phnJ (ECOK1_4611).
  alpha-D-Ribose 1,2-cyclic phosphate 5-phosphate => D-Ribose 1,5-bisphosphate. alpha-D-Ribose 1,2-cyclic phosphate 5-phosphate + H2O <=> D-Ribose 1,5-bisphosphate (R10205, EC 3.1.4.55). Catalysed by phosphoribosyl 1,2-cyclic phosphate phosphodiesterase: phnP (ECOK1_4605).
  2-Aminoethylphosphonate => 2-Acetamidoethylphosphonate. Acetyl-CoA + 2-Aminoethylphosphonate <=> 2-Acetamidoethylphosphonate + CoA (R11479, EC 2.3.1.280). Catalysed by (aminoalkyl)phosphonate N-acetyltransferase / [protein]-L-lysine N-acetyltransferase: ECOK1_4606.
